Citrate cycle (TCA cycle) in Faecalibacterium prausnitzii
Subsystem of . (ModelSEED/MicrobiomeNotebooks), a genome-scale metabolic model of Faecalibacterium prausnitzii. It holds 4 reactions and 4 genes.
The model file names no subsystems; reactions are grouped by the subsystem or pathway that their identifiers have in BiGG, VMH, KEGG or MetaCyc, so a group may be only a fragment of its pathway.

reaction | equation | compartment | EC | gene rule | PMID
(S)-malate hydro-lyase (fumarate-forming) | L-Malate ⇌ H2O + Fumarate | cytosol | 4.2.1.2 | FNMBCG_02920 or FNMBCG_02925 | -
Isocitrate:NADP+ oxidoreductase (decarboxylating) | NADP + Isocitrate ⇌ NADPH + H+ + Oxalosuccinate | cytosol | 1.1.1.42 | FNMBCG_01260 | -
oxalosuccinate carboxy-lyase (2-oxoglutarate-forming) | H+ + Oxalosuccinate → CO2 + 2-Oxoglutarate | cytosol | 1.1.1.42, 4.1.1.- | FNMBCG_01260 | -
acetyl-CoA:oxaloacetate C-acetyltransferase (thioester-hydrolysing) | H2O + Acetyl-CoA + Oxaloacetate → CoA + H+ + Citrate | cytosol | 2.3.3.1, 2.3.3.16, 2.3.3.3 | FNMBCG_10810 | -

Genes: FNMBCG_01260, FNMBCG_02920, FNMBCG_02925, FNMBCG_10810